Pathway: Two-component system - Curtobacterium sp. SGAir0471
KEGG pathway cug02020
Organism: Curtobacterium sp. SGAir0471 (Prokaryotes > Bacteria > Actinomycetota > Curtobacterium)
Genes are placed on KEGG's reference pathway by orthology. The organism may not use every step.
Class: Environmental Information Processing > Signal transduction

Interactions and regulation (reference wiring, genes placed by orthology)
* Key: -> activation, -| inhibition, => induced expression, =| repressed expression, --- binding, -+- dissociation, ..> indirect effect, -/- lost interaction, ... state change.
* Orthophosphate is linked to C1N91_14510 [senX3] (relation type not given)
* C1N91_14510 [senX3] -> C1N91_14505 [regX3] (phosphorylation)
* C1N91_14505 [regX3] => C1N91_14650 [pstS]; C1N91_14510 [senX3]
* Potassium cation -> C1N91_15825 [kdpD]
* C1N91_15825 [kdpD] -> C1N91_15820 [kdpE] (phosphorylation)
* C1N91_15820 [kdpE] => C1N91_15840 [kdpA]; kdpB; C1N91_15830 [kdpC]
* C1N91_16260 [liaR] => C1N91_16260 [liaR]
* C1N91_10300 [mtrB] -> C1N91_10305 [mtrA] (phosphorylation)
* C1N91_10305 [mtrA] => C1N91_00005 [dnaA]

Genes
* C1N91_14510: two-component sensor histidine kinase [K07768; EC 2.7.13.3]
* C1N91_14505: DNA-binding response regulator [K07776]
* C1N91_14650: phosphate ABC transporter substrate-binding protein PstS [K02040]
* C1N91_07285: flagellin [K02406]
* C1N91_07280: flagellar biosynthesis protein FliA [K02405]
* C1N91_07625: motility protein A [K02556]
* C1N91_15825: histidine kinase [K07646; EC 2.7.13.3]
* C1N91_15820: DNA-binding response regulator [K07667]
* C1N91_15840: potassium-transporting ATPase subunit KdpA [K01546]
* kdpB (C1N91_15835): K(+)-transporting ATPase subunit B [K01547; EC 7.2.2.6]
* C1N91_15830: potassium-transporting ATPase subunit C [K01548]
* C1N91_13135: tripartite tricarboxylate transporter TctA [K07793]
* C1N91_13130: tripartite tricarboxylate transporter TctB family protein [K07794]
* C1N91_13125: tricarboxylic transporter [K07795]
* C1N91_08600: heme A synthase [K02259; EC 1.17.99.9]
* C1N91_04230: serine protease [K08372; EC 3.4.21.-]
* C1N91_10300: two-component sensor histidine kinase [K07654; EC 2.7.13.3]
* C1N91_10305: DNA-binding response regulator [K07670]
* C1N91_00005: chromosomal replication initiator protein DnaA [K02313]
* C1N91_01570: hypothetical protein [K14205; EC 2.3.2.3]
* C1N91_14225: CoA ester lyase [K01644; EC 4.1.3.34]
* csrA (C1N91_07680): carbon storage regulator [K03563]
* C1N91_16260: helix-turn-helix transcriptional regulator [K11618]
* C1N91_10875: pilus assembly protein CpaF [K02283; EC 7.4.2.8]
* C1N91_10870: hypothetical protein [K12510]
* glnA (C1N91_07005): type I glutamate--ammonia ligase [K01915; EC 6.3.1.2]
* glnA (C1N91_07030): type I glutamate--ammonia ligase [K01915; EC 6.3.1.2]
* C1N91_03130: C4-dicarboxylate transporter DctA [K11103]
* C1N91_15475: prepilin-type cleavage/methylation domain-containing protein [K02650]
* C1N91_06410: cytochrome ubiquinol oxidase subunit I [K00425; EC 7.1.1.7]
* cydB (C1N91_06415): cytochrome d ubiquinol oxidase subunit II [K00426; EC 7.1.1.7]
* C1N91_01530: low molecular weight phosphotyrosine protein phosphatase [K25307; EC 3.1.3.48]
* C1N91_02415: hypothetical protein [K25307; EC 3.1.3.48]
* C1N91_05175: hypothetical protein [K01179; EC 3.2.1.4]
* C1N91_08140: hypothetical protein [K01179; EC 3.2.1.4]
